Propanoate metabolism in Ruegeria pomeroyi (strain ATCC 700808 / DSM 15171 / DSS-3)
Subsystem of Path2Models BMID000000140623, a genome-scale metabolic model of Ruegeria pomeroyi (strain ATCC 700808 / DSM 15171 / DSS-3). It holds 21 reactions and 35 genes.
The model assigns no subsystems; reactions are grouped by the KEGG pathway of their KEGG reaction, so a group may be only a fragment of its pathway. Arrows are two-way because the pipeline did not curate directions.

1. Acetyl-CoA:acetyl-CoA C-acetyltransferase, EC 2.3.1.16, 2.3.1.9
   CoA + acetoacetyl-CoA(4-) <=> 2 acetyl-CoA(4-)  (intracellular)
   Genes: SPO0142 or SPO0326 or SPO0773 or SPO1013 or SPO2918 or SPO3408 or SPOA0425

2. 3-Oxopropanoate:NAD+ oxidoreductase (decarboxylating, CoA-acetylating), EC 1.2.1.-, 1.2.1.18, 1.2.1.27
   CoA + 3-oxopropanoate + NAD(+) <=> NADH(2-) + CO(2) + acetyl-CoA(4-)  (intracellular)
   Genes: SPO2203

3. 3-Oxopropanoate:NADP+ oxidoreductase (decarboxylating, CoA-acetylating), EC 1.2.1.-, 1.2.1.18
   CO(2) + acetyl-CoA(4-) + NADPH <=> CoA + 3-oxopropanoate + NADP(+)  (intracellular)
   Genes: SPO2203

4. beta-alanine:2-oxoglutarate aminotransferase, EC 2.6.1.19, 2.6.1.55
   3-oxopropanoate + L-glutamate <=> beta-alanine zwitterion + 2-oxoglutarate  (intracellular)
   Genes: SPOA0274

5. L-Alanine:3-oxopropanoate aminotransferase, EC 2.6.1.18
   3-oxopropanoate + L-alanine zwitterion <=> beta-alanine zwitterion + pyruvate  (intracellular)
   Genes: SPOA0274

6. 3-oxopropanoate:NADP+ oxidoreductase (CoA-malonylating), EC 1.2.1.-, 1.2.1.18, 1.2.1.75
   H(+) + malonyl-CoA(5-) + NADPH <=> CoA + 3-oxopropanoate + NADP(+)  (intracellular)
   Genes: SPO2203

7. Acetyl-CoA:carbon-dioxide ligase (ADP-forming), EC 6.4.1.2
   H(+) + malonyl-CoA(5-) + ADP + phosphate <=> acetyl-CoA(4-) + ATP + bicarbonate  (intracellular)
   Genes: SPO1010 or SPO1011 or SPO3616 or SPO3817

8. Propanoyl-CoA:carbon-dioxide ligase (ADP-forming), EC 6.4.1.3
   H(+) + (S)-methylmalonyl-CoA(5-) + ADP + phosphate <=> ATP + bicarbonate + propionyl-CoA(4-)  (intracellular)
   Genes: SPO1094 or SPO1101

9. (S)-Methylmalonate semialdehyde:NAD+ oxidoreductase (CoA-propanoylating), EC 1.2.1.27
   CoA + NAD(+) + (S)-methylmalonate semialdehyde <=> NADH(2-) + CO(2) + propionyl-CoA(4-)  (intracellular)
   Genes: SPO2203

10. 3-Oxopropanoate:NAD+ oxidoreductase (decarboxylating, CoA-acetylating), EC 1.2.1.18
   H(+) + NADH(2-) + (R)-methylmalonyl-CoA(5-) <=> CoA + NAD(+) + (S)-methylmalonate semialdehyde  (intracellular)
   Genes: SPO2203

11. propanoyl-CoA:phosphate propanoyltransferase, EC 2.3.1.8, 2.3.1.n10
   CoA + propanoyl phosphate <=> propionyl-CoA(4-) + phosphate  (intracellular)
   Genes: SPO0115 or SPO3560

12. Propionyladenylate:CoA propionyltransferase, EC 6.2.1.1, 6.2.1.17
   H(+) + AMP + propionyl-CoA(4-) <=> CoA + propanoyl-AMP(1-)  (intracellular)
   Genes: SPO2934 or SPO1813 or SPO2791

13. ATP:propanoate adenylyltransferase, EC 2.8.3.1, 6.2.1.1, 6.2.1.17
   H(+) + ATP + propionate <=> diphosphate(3-) + propanoyl-AMP(1-)  (intracellular)
   Genes: SPO2934 or SPO1813 or SPO2791

14. Propanoyl-CoA:(acceptor) 2,3-oxidoreductase, EC 1.3.8.7, 1.3.99.3
   Electron-transferring flavoprotein + propionyl-CoA(4-) <=> a reduced electron-transfer flavoprotein + acryloyl-CoA(4-)  (intracellular)
   Genes: SPO0575 or SPO0879 or SPO2538 or SPO2698 or SPOA0288 or SPOA0403

15. 3-Hydroxypropionyl-CoA hydro-lyase, EC 4.2.1.116, 4.2.1.17
   H2O + acryloyl-CoA(4-) <=> 3-hydroxypropanoyl-CoA(4-)  (intracellular)
   Genes: SPO2920 or SPO3646 or SPOA0424

16. glycerone-phosphate phosphate-lyase (methylglyoxal-forming), EC 4.2.3.3
   methylglyoxal + phosphate <=> glycerone phosphate  (intracellular)
   Genes: SPOA0329

17. ATP:propanoate phosphotransferase, EC 2.7.2.1, 2.7.2.15
   ATP + propionate <=> propanoyl phosphate + ADP  (intracellular)
   Genes: SPO0116

18. Succinate:CoA ligase (ADP-forming), EC 6.2.1.4, 6.2.1.5
   ADP + phosphate + succinyl-CoA(5-) <=> CoA + succinate(2-) + ATP  (intracellular)
   Genes: SPO0346 or SPO0347

19. Succinate:CoA ligase (GDP-forming), EC 6.2.1.4
   H(+) + CoA + succinate(2-) + GTP <=> GDP(2-) + phosphate + succinyl-CoA(5-)  (intracellular)
   Genes: SPO0346 or SPO0347

20. (R)-Methylmalonyl-CoA CoA-carbonylmutase, EC 5.4.99.2
   succinyl-CoA(5-) <=> (R)-methylmalonyl-CoA(5-)  (intracellular)
   Genes: SPO1105

21. Methylmalonyl-CoA epimerase, EC 5.1.99.1
   (R)-methylmalonyl-CoA(5-) <=> (S)-methylmalonyl-CoA(5-)  (intracellular)
   Genes: SPO0932

Genes: SPO0346, SPO0347, SPO0142, SPO0326, SPO0773, SPO1013, SPO2918, SPO3408, SPOA0425, SPO1105, SPO0932, SPO1094, SPO1101, SPO2203, SPO2920, SPO3646, SPOA0424, SPOA0274, SPOA0329, SPO1010, SPO1011, SPO3616, SPO3817, SPO0115, SPO3560, SPO2934, SPO1813, SPO2791, SPO0116, SPO0575, SPO0879, SPO2538, SPO2698, SPOA0288, SPOA0403